Terpenoid backbone biosynthesis in an organism or community that the file does not name
Subsystem of bin40.mdl (vicru93/Community-scale-metabolic-modelling-in-AD), a genome-scale metabolic model of an organism or community that the file does not name. It holds 8 reactions.
The model file names no subsystems; reactions are grouped by the subsystem or pathway that their identifiers have in BiGG, VMH, KEGG or MetaCyc, so a group may be only a fragment of its pathway.

reaction | equation | compartment | EC | gene rule | PMID
(R)-Mevalonate:NADP+ oxidoreductase (CoA acylating) | 2 NADPH + 2 H+ + HMG-CoA -> Mevalonic acid + 2 NADP + CoA | cytosol | 1.1.1.34 | - | -
ATP:(R)-5-phosphomevalonate phosphotransferase | 5-phosphomevalonate + ATP + H+ -> ADP + 5-diphosphomevalonate | cytosol | 2.7.4.2 | - | -
ATP:(R)-5-diphosphomevalonate carboxy-lyase (adding ATP; isopentenyl-diphosphate-forming) | 5-diphosphomevalonate + ATP -> ADP + Phosphate + CO2 + Isopentenyldiphosphate | cytosol | 4.1.1.33 | - | -
Isopentenyl-diphosphate delta3-delta2-isomerase | Isopentenyldiphosphate -> DMAPP | cytosol | 5.3.3.2 | - | -
Dimethylallyl-diphosphate:isopentenyl-diphosphate | Isopentenyldiphosphate + DMAPP -> Geranyldiphosphate + PPi + H+ | cytosol | 2.5.1.1 | - | -
Geranyl-diphosphate:isopentenyl-diphosphate geranyltrans-transferase | Isopentenyldiphosphate + Geranyldiphosphate -> PPi + H+ + Farnesyldiphosphate | cytosol | 2.5.1.10 | - | -
(2E,6E)-farnesyl-diphosphate:isopentenyl-diphosphate farnesyltranstransferase (adding 3 isopentenyl units) | 3 Isopentenyldiphosphate + Farnesyldiphosphate -> 3 PPi + 3 H+ + all-trans-Hexaprenyl diphosphate | cytosol | 2.5.1.83 | - | -
(2E,6E)-farnesyl-diphosphate:isopentenyl-diphosphate cistransferase (adding 8 isopentenyl units) | 7 Isopentenyldiphosphate + trans,trans,cis-Geranylgeranyl diphosphate -> 7 PPi + 7 H+ + Bactoprenyl diphosphate | cytosol | 2.5.1.31 | - | -